A KEGG organism pathway
Organism: Ruminiclostridium cellulolyticum (Prokaryotes > Bacteria > Clostridia > Ruminiclostridium) (part 2 of 2)
Projected from a reference pathway through KEGG orthologs, so not all of it need apply to this organism.

Further reactions:
* L-Glutamate + L-Cysteine => gamma-L-Glutamyl-L-cysteine. ATP + L-Glutamate + L-Cysteine <=> ADP + Orthophosphate + gamma-L-Glutamyl-L-cysteine (R00894, EC 6.3.2.2). Catalysed by glutamate---cysteine ligase: Ccel_1557.
* trans,trans-Farnesyl diphosphate <=> di-trans,poly-cis-Undecaprenyl diphosphate. trans,trans-Farnesyl diphosphate + 8 Isopentenyl diphosphate <=> di-trans,poly-cis-Undecaprenyl diphosphate + 8 Diphosphate (R06447, EC 2.5.1.31). Catalysed by undecaprenyl diphosphate synthase: Ccel_0447.
* Acyl-carrier protein + Malonyl-CoA <=> Malonyl-[acyl-carrier protein]. Malonyl-CoA + Acyl-carrier protein <=> CoA + Malonyl-[acyl-carrier protein] (R01626, EC 2.3.1.39). Catalysed by [acyl-carrier-protein] S-malonyltransferase: Ccel_0683, Ccel_0975, Ccel_2328, Ccel_2380.
* Acetyl-CoA <=> Malonyl-CoA. ATP + Acetyl-CoA + HCO3- <=> ADP + Orthophosphate + Malonyl-CoA (R00742, EC 6.4.1.2). Catalysed by acetyl-CoA carboxylase, biotin carboxylase subunit: Ccel_0934; acetyl-CoA carboxylase carboxyl transferase subunit alpha: Ccel_0936; acetyl-CoA carboxylase carboxyl transferase subunit beta: Ccel_0935; acetyl-CoA carboxylase biotin carboxyl carrier protein: Ccel_0933.
* Acetate <=> Acetyl-CoA. ATP + Acetate + CoA <=> AMP + Diphosphate + Acetyl-CoA (R00235, EC 6.2.1.1). Catalysed by acetyl-CoA synthetase: Ccel_0494, Ccel_1469.
* cis-beta-D-Glucosyl-2-hydroxycinnamate <=> cis-2-Hydroxycinnamate. cis-beta-D-Glucosyl-2-hydroxycinnamate + H2O <=> cis-2-Hydroxycinnamate + D-Glucose (R04998, EC 3.2.1.21). Catalysed by beta-glucosidase: Ccel_0203, Ccel_1139, Ccel_2454, Ccel_3410; beta-glucosidase: Ccel_0374.
* Malonyl-CoA <=> Dodecanoyl-[acyl-carrier protein]. Malonyl-CoA + Acetyl-CoA <=> Dodecanoyl-[acyl-carrier protein] (R11671). Catalysed by 3-oxoacyl-[acyl-carrier protein] reductase: Ccel_0684, Ccel_0872, Ccel_0911, Ccel_2089; [acyl-carrier-protein] S-malonyltransferase: Ccel_0683, Ccel_0975, Ccel_2328, Ccel_2380.
* L-Aspartate <=> Oxaloacetate. L-Aspartate + 2-Oxoglutarate <=> Oxaloacetate + L-Glutamate (R00355, EC 2.6.1.1). Catalysed by aspartate aminotransferase: Ccel_1965.
* Phosphoenolpyruvate + Glycerone <=> Pyruvate + Glycerone phosphate (R01012, EC 2.7.1.121). Catalysed by phosphoenolpyruvate---glycerone phosphotransferase subunit DhaK: Ccel_1639.
* Glycerone phosphate <=> sn-Glycerol 1-phosphate. sn-Glycerol 1-phosphate + NAD+ <=> Glycerone phosphate + NADH + H+ (R05679, EC 1.1.1.261). Catalysed by glycerol-1-phosphate dehydrogenase [NAD(P)+]: Ccel_2486.
* 2,3-Bis-(O-geranylgeranyl)-sn-glycerol 1-phosphate <=> 2,3-Bis-(O-phytanyl)-sn-glycerol 1-phosphate. 2,3-Bis-(O-phytanyl)-sn-glycerol 1-phosphate + 8 NAD+ <=> 2,3-Bis-(O-geranylgeranyl)-sn-glycerol 1-phosphate + 8 NADH + 8 H+ (R10325, EC 1.3.1.101). Catalysed by digeranylgeranylglycerophospholipid reductase: Ccel_1057, Ccel_1058.
* 2,3-Bis-(O-geranylgeranyl)-sn-glycerol 1-phosphate <=> 2,3-Bis-(O-phytanyl)-sn-glycerol 1-phosphate. 2,3-Bis-(O-phytanyl)-sn-glycerol 1-phosphate + 8 NADP+ <=> 2,3-Bis-(O-geranylgeranyl)-sn-glycerol 1-phosphate + 8 NADPH + 8 H+ (R10326, EC 1.3.1.101). Catalysed by digeranylgeranylglycerophospholipid reductase: Ccel_1057, Ccel_1058.
* 2,3-Bis-(O-geranylgeranyl)-sn-glycerol 1-phosphate <=> 2,3-Bis-(O-phytanyl)-sn-glycerol 1-phosphate. 2,3-Bis-(O-phytanyl)-sn-glycerol 1-phosphate + Acceptor <=> 2,3-Bis-(O-geranylgeranyl)-sn-glycerol 1-phosphate + Reduced acceptor (R10331, EC 1.3.7.11). Catalysed by digeranylgeranylglycerophospholipid reductase: Ccel_1057, Ccel_1058.
* Glycerone phosphate <=> sn-Glycerol 1-phosphate. sn-Glycerol 1-phosphate + NADP+ <=> Glycerone phosphate + NADPH + H+ (R05680, EC 1.1.1.261). Catalysed by glycerol-1-phosphate dehydrogenase [NAD(P)+]: Ccel_2486.
* Pyruvate <=> Phosphoenolpyruvate. ATP + Pyruvate <=> ADP + Phosphoenolpyruvate (R00200, EC 2.7.1.40). Catalysed by pyruvate kinase: Ccel_2569.
* Pyruvate <=> Acetyl-CoA. 2 Reduced ferredoxin + Acetyl-CoA + CO2 + 2 H+ <=> 2 Oxidized ferredoxin + Pyruvate + CoA (R01196, EC 1.2.7.1, 1.2.7.11). Catalysed by 2-oxoglutarate/2-oxoacid ferredoxin oxidoreductase subunit alpha: Ccel_0554; 2-oxoglutarate/2-oxoacid ferredoxin oxidoreductase subunit beta: Ccel_0555; pyruvate-ferredoxin/flavodoxin oxidoreductase: Ccel_0016, Ccel_1164.
* Oxaloacetate <=> Phosphoenolpyruvate. GTP + Oxaloacetate <=> GDP + Phosphoenolpyruvate + CO2 (R00431, EC 4.1.1.32). Catalysed by phosphoenolpyruvate carboxykinase (GTP): Ccel_0212.
* Oxaloacetate <=> Phosphoenolpyruvate. ITP + Oxaloacetate <=> IDP + Phosphoenolpyruvate + CO2 (R00726, EC 4.1.1.32). Catalysed by phosphoenolpyruvate carboxykinase (GTP): Ccel_0212.
* Dopamine <=> 3,4-Dihydroxyphenylacetaldehyde. Dopamine + H2O + Oxygen <=> 3,4-Dihydroxyphenylacetaldehyde + Ammonia + Hydrogen peroxide (R04300, EC 1.4.3.4). Catalysed by monoamine oxidase: Ccel_1778.
* (S)-4-Hydroxymandelate <=> 4-Hydroxyphenylglyoxylate. (S)-4-Hydroxymandelate + Oxygen <=> 4-Hydroxyphenylglyoxylate + Hydrogen peroxide (R06633, EC 1.1.3.46). Catalysed by 4-hydroxymandelate oxidase: Ccel_2344.
* L-Tyrosine <=> 3-(4-Hydroxyphenyl)pyruvate. L-Tyrosine + 2-Oxoglutarate <=> 3-(4-Hydroxyphenyl)pyruvate + L-Glutamate (R00734, EC 2.6.1.1, 2.6.1.9). Catalysed by histidinol-phosphate aminotransferase: Ccel_0383, Ccel_1042; aspartate aminotransferase: Ccel_1965.
* L-Tyrosine <=> Tyramine. L-Tyrosine <=> Tyramine + CO2 (R00736, EC 4.1.1.25). Catalysed by tyrosine decarboxylase / aspartate 1-decarboxylase: Ccel_1039.
* Dimethylallyl diphosphate <=> tRNA containing 6-isopentenyladenosine. Dimethylallyl diphosphate + tRNA adenine <=> Diphosphate + tRNA containing 6-isopentenyladenosine (R01122, EC 2.5.1.75). Catalysed by tRNA dimethylallyltransferase: Ccel_1695.
* Dimethylallyl diphosphate <=> 1-Hydroxy-2-methyl-2-butenyl 4-diphosphate. Dimethylallyl diphosphate + 2 Oxidized ferredoxin + H2O <=> 1-Hydroxy-2-methyl-2-butenyl 4-diphosphate + 2 Reduced ferredoxin + 2 H+ (R08210, EC 1.17.7.4). Catalysed by 4-hydroxy-3-methylbut-2-en-1-yl diphosphate reductase: Ccel_1728.
* 2-Oxoglutarate <=> (R)-2-Hydroxybutane-1,2,4-tricarboxylate. Acetyl-CoA + H2O + 2-Oxoglutarate <=> (R)-2-Hydroxybutane-1,2,4-tricarboxylate + CoA (R00271, EC 2.3.3.14). Catalysed by methanogen homocitrate synthase: Ccel_1624.
* 2-Oxoglutarate <=> Succinyl-CoA. 2 Reduced ferredoxin + Succinyl-CoA + CO2 + 2 H+ <=> 2 Oxidized ferredoxin + 2-Oxoglutarate + CoA (R01197, EC 1.2.7.11, 1.2.7.3). Catalysed by 2-oxoglutarate/2-oxoacid ferredoxin oxidoreductase subunit alpha: Ccel_0554; 2-oxoglutarate/2-oxoacid ferredoxin oxidoreductase subunit beta: Ccel_0555; 2-oxoglutarate ferredoxin oxidoreductase subunit delta: Ccel_0553; 2-oxoglutarate ferredoxin oxidoreductase subunit gamma: Ccel_0556.
* L-Glutamate <=> 2-Oxoglutarate. 2 L-Glutamate + NADP+ <=> L-Glutamine + 2-Oxoglutarate + NADPH + H+ (R00114, EC 1.4.1.13). Catalysed by glutamate synthase (NADPH) small chain: Ccel_2545.
* L-Glutamate <=> L-Glutamyl 5-phosphate. ATP + L-Glutamate <=> ADP + L-Glutamyl 5-phosphate (R00239, EC 2.7.2.11). Catalysed by glutamate 5-kinase: Ccel_2877.
* L-Glutamate <=> N-Acetyl-L-glutamate. Acetyl-CoA + L-Glutamate <=> CoA + N-Acetyl-L-glutamate (R00259, EC 2.3.1.1). Catalysed by glutamate N-acetyltransferase / amino-acid N-acetyltransferase: Ccel_2098.
* N-Acetyl-L-glutamate <=> N-Acetyl-L-glutamate 5-phosphate. ATP + N-Acetyl-L-glutamate <=> ADP + N-Acetyl-L-glutamate 5-phosphate (R02649, EC 2.7.2.8). Catalysed by acetylglutamate kinase: Ccel_2911.
* 3-Phospho-D-glycerate <=> 3-Phospho-D-glyceroyl phosphate. ATP + 3-Phospho-D-glycerate <=> ADP + 3-Phospho-D-glyceroyl phosphate (R01512, EC 2.7.2.3). Catalysed by phosphoglycerate kinase: Ccel_2260.
* 3-Phospho-D-glycerate <=> 3-Phosphonooxypyruvate. 3-Phospho-D-glycerate + NAD+ <=> 3-Phosphonooxypyruvate + NADH + H+ (R01513, EC 1.1.1.95). Catalysed by D-3-phosphoglycerate dehydrogenase / 2-oxoglutarate reductase: Ccel_1189.
* L-Cystathionine <=> L-Homocysteine. L-Cystathionine + H2O <=> L-Homocysteine + Ammonia + Pyruvate (R01286, EC 4.4.1.13). Catalysed by cysteine-S-conjugate beta-lyase: Ccel_3185.
* L-Homocysteine <=> L-Methionine. 5-Methyltetrahydrofolate + L-Homocysteine <=> Tetrahydrofolate + L-Methionine (R00946, EC 2.1.1.13). Catalysed by methionine synthase / methylenetetrahydrofolate reductase (NADH): Ccel_2474.
* 2-(2'-Methylthio)ethylmalic acid <=> 3-(2'-Methylthio)ethylmalic acid (R08620, EC 4.2.1.170). Catalysed by 3-isopropylmalate/(R)-2-methylmalate dehydratase large subunit: Ccel_0126, Ccel_1622.
* 2-Oxo-5-methylthiopentanoic acid <=> Homomethionine. 2-Oxo-5-methylthiopentanoic acid + L-Amino acid <=> Homomethionine + 2-Oxo acid (R08622, EC 2.6.1.-). Catalysed by branched-chain amino acid aminotransferase: Ccel_1802, Ccel_1877.
* D-Glycerate <=> 2-Phospho-D-glycerate. D-Glycerate + ATP <=> 2-Phospho-D-glycerate + ADP (R08572, EC 2.7.1.165). Catalysed by glycerate 2-kinase: Ccel_2611.
* 2-Phospho-D-glycerate <=> Phosphoenolpyruvate. 2-Phospho-D-glycerate <=> Phosphoenolpyruvate + H2O (R00658, EC 4.2.1.11). Catalysed by enolase 1/2/3: Ccel_2254.
* 2-Phospho-D-glycerate <=> 3-Phospho-D-glycerate (R01518, EC 5.4.2.12). Catalysed by 2,3-bisphosphoglycerate-independent phosphoglycerate mutase: Ccel_0175, Ccel_2259; 2,3-bisphosphoglycerate-independent phosphoglycerate mutase: Ccel_2140.
* Ammonia <=> L-Glutamine. L-Glutamine + H2O <=> L-Glutamate + Ammonia (R00256, EC 6.3.5.5). Catalysed by carbamoyl-phosphate synthase large subunit: Ccel_0616, Ccel_2914; carbamoyl-phosphate synthase small subunit: Ccel_0615, Ccel_2913.
* L-Proline <=> (S)-1-Pyrroline-5-carboxylate. L-Proline + NAD+ <=> (S)-1-Pyrroline-5-carboxylate + NADH + H+ (R01248, EC 1.5.1.2). Catalysed by pyrroline-5-carboxylate reductase: Ccel_1755.
* L-Proline <=> (S)-1-Pyrroline-5-carboxylate. L-Proline + NADP+ <=> (S)-1-Pyrroline-5-carboxylate + NADPH + H+ (R01251, EC 1.5.1.2). Catalysed by pyrroline-5-carboxylate reductase: Ccel_1755.
* ATP + Glycerol <=> ADP + sn-Glycerol 3-phosphate (R00847, EC 2.7.1.30). Catalysed by glycerol kinase: Ccel_1031, Ccel_2595.
* CDP-diacylglycerol <=> Phosphatidylserine. CDP-diacylglycerol + L-Serine <=> CMP + Phosphatidylserine (R01800, EC 2.7.8.8). Catalysed by CDP-diacylglycerol---serine O-phosphatidyltransferase: Ccel_0011.
* Phosphatidylserine <=> Phosphatidylethanolamine. Phosphatidylserine <=> Phosphatidylethanolamine + CO2 (R02055, EC 4.1.1.65). Catalysed by phosphatidylserine decarboxylase: Ccel_2613.
* Phosphatidate <=> CDP-diacylglycerol. CTP + Phosphatidate <=> Diphosphate + CDP-diacylglycerol (R01799, EC 2.7.7.41). Catalysed by phosphatidate cytidylyltransferase: Ccel_0448.
* Phosphatidate <=> 1-Acyl-sn-glycerol 3-phosphate. Phosphatidate + CoA <=> 1-Acyl-sn-glycerol 3-phosphate + Acyl-CoA (R02241, EC 2.3.1.51). Catalysed by 1-acyl-sn-glycerol-3-phosphate acyltransferase: Ccel_1316.
* 1,2-Diacyl-sn-glycerol <=> Phosphatidate. ATP + 1,2-Diacyl-sn-glycerol <=> ADP + Phosphatidate (R02240, EC 2.7.1.107). Catalysed by diacylglycerol kinase (ATP): Ccel_0577.
* L-Glutamate 5-semialdehyde <=> L-Glutamyl 5-phosphate. L-Glutamate 5-semialdehyde + Orthophosphate + NADP+ <=> L-Glutamyl 5-phosphate + NADPH + H+ (R03313, EC 1.2.1.41). Catalysed by glutamate-5-semialdehyde dehydrogenase: Ccel_2594.
* N-Acetyl-L-glutamate 5-semialdehyde <=> N-Acetyl-L-glutamate 5-phosphate. N-Acetyl-L-glutamate 5-semialdehyde + Orthophosphate + NADP+ <=> N-Acetyl-L-glutamate 5-phosphate + NADPH + H+ (R03443, EC 1.2.1.38). Catalysed by N-acetyl-gamma-glutamyl-phosphate reductase: Ccel_2910.
* sn-Glycerol 3-phosphate <=> Glycerone phosphate. sn-Glycerol 3-phosphate + NAD+ <=> Glycerone phosphate + NADH + H+ (R00842, EC 1.1.1.94). Catalysed by glycerol-3-phosphate dehydrogenase (NAD(P)+): Ccel_2129.
* sn-Glycerol 3-phosphate <=> Glycerone phosphate. sn-Glycerol 3-phosphate + NADP+ <=> Glycerone phosphate + NADPH + H+ (R00844, EC 1.1.1.94). Catalysed by glycerol-3-phosphate dehydrogenase (NAD(P)+): Ccel_2129.
* sn-Glycerol 3-phosphate <=> 1-Acyl-sn-glycerol 3-phosphate. Acyl phosphate + sn-Glycerol 3-phosphate <=> 1-Acyl-sn-glycerol 3-phosphate + Orthophosphate (R12241, EC 2.3.1.275). Catalysed by acyl phosphate:glycerol-3-phosphate acyltransferase: Ccel_2130.
* D-Ribulose 5-phosphate <=> D-Xylulose 5-phosphate (R01529, EC 5.1.3.1). Catalysed by ribulose-phosphate 3-epimerase: Ccel_1537.
* D-Fructose 6-phosphate <=> D-Fructose 1,6-bisphosphate. ATP + D-Fructose 6-phosphate <=> ADP + D-Fructose 1,6-bisphosphate (R00756, EC 2.7.1.11). Catalysed by 6-phosphofructokinase 1: Ccel_2612; ATP-dependent phosphofructokinase / diphosphate-dependent phosphofructokinase: Ccel_2223.
* D-Fructose 1,6-bisphosphate <=> Glycerone phosphate + D-Glyceraldehyde 3-phosphate (R01068, EC 4.1.2.13). Catalysed by fructose-bisphosphate aldolase, class II: Ccel_2222; fructose-bisphosphate aldolase / 2-amino-3,7-dideoxy-D-threo-hept-6-ulosonate synthase: Ccel_2373.
* D-Glyceraldehyde 3-phosphate <=> Glycerone phosphate (R01015, EC 5.3.1.1). Catalysed by triosephosphate isomerase (TIM): Ccel_2260.
* D-Glyceraldehyde 3-phosphate <=> 3-Phospho-D-glyceroyl phosphate. D-Glyceraldehyde 3-phosphate + Orthophosphate + NAD+ <=> 3-Phospho-D-glyceroyl phosphate + NADH + H+ (R01061, EC 1.2.1.12). Catalysed by glyceraldehyde 3-phosphate dehydrogenase (phosphorylating): Ccel_2275.
* D-Glyceraldehyde 3-phosphate + D-Fructose 6-phosphate <=> D-Erythrose 4-phosphate + D-Xylulose 5-phosphate. D-Fructose 6-phosphate + D-Glyceraldehyde 3-phosphate <=> D-Erythrose 4-phosphate + D-Xylulose 5-phosphate (R01067, EC 2.2.1.1). Catalysed by transketolase: Ccel_3415.
* D-Glyceraldehyde 3-phosphate + Sedoheptulose 7-phosphate <=> D-Xylulose 5-phosphate + D-Ribose 5-phosphate. Sedoheptulose 7-phosphate + D-Glyceraldehyde 3-phosphate <=> D-Ribose 5-phosphate + D-Xylulose 5-phosphate (R01641, EC 2.2.1.1). Catalysed by transketolase: Ccel_3415.
* D-Ribose 5-phosphate <=> 5-Phospho-alpha-D-ribose 1-diphosphate. ATP + D-Ribose 5-phosphate <=> AMP + 5-Phospho-alpha-D-ribose 1-diphosphate (R01049, EC 2.7.6.1). Catalysed by ribose-phosphate pyrophosphokinase: Ccel_3092.
* D-Ribose 5-phosphate <=> D-Ribulose 5-phosphate (R01056, EC 5.3.1.6). Catalysed by ribose 5-phosphate isomerase B: Ccel_0259, Ccel_1640.
* L-Aspartate 4-semialdehyde + 6-Deoxy-5-ketofructose 1-phosphate <=> 2-Amino-3,7-dideoxy-D-threo-hept-6-ulosonic acid. L-Aspartate 4-semialdehyde + 6-Deoxy-5-ketofructose 1-phosphate <=> 2-Amino-3,7-dideoxy-D-threo-hept-6-ulosonic acid + Hydroxypyruvaldehyde phosphate (R08568, EC 2.2.1.10). Catalysed by fructose-bisphosphate aldolase / 2-amino-3,7-dideoxy-D-threo-hept-6-ulosonate synthase: Ccel_2373.
* D-Fructose 6-phosphate <=> D-Fructose 1,6-bisphosphate. Diphosphate + D-Fructose 6-phosphate <=> Orthophosphate + D-Fructose 1,6-bisphosphate (R00764, EC 2.7.1.90). Catalysed by ATP-dependent phosphofructokinase / diphosphate-dependent phosphofructokinase: Ccel_2223.
* Deacetylcephalosporin C <=> Cephalosporin C. Cephalosporin C + H2O <=> Deacetylcephalosporin C + Acetate (R03062, EC 3.1.1.41). Catalysed by cephalosporin-C deacetylase: Ccel_0210.
* Indole <=> L-Tryptophan. L-Serine + Indole <=> L-Tryptophan + H2O (R00674, EC 4.2.1.20). Catalysed by tryptophan synthase alpha chain: Ccel_1084, Ccel_3219; tryptophan synthase beta chain: Ccel_3218; tryptophan synthase beta chain: Ccel_2450.
* S-Adenosyl-L-methionine <=> S-Adenosylmethioninamine. S-Adenosyl-L-methionine + H+ <=> S-Adenosylmethioninamine + CO2 (R00178, EC 4.1.1.50). Catalysed by S-adenosylmethionine decarboxylase: Ccel_1092.
* meso-2,6-Diaminoheptanedioate <=> L-2-Amino-6-oxoheptanedioate. meso-2,6-Diaminoheptanedioate + NADP+ + H2O <=> L-2-Amino-6-oxoheptanedioate + Ammonia + NADPH + H+ (R02755, EC 1.4.1.16). Catalysed by diaminopimelate dehydrogenase: Ccel_2533.
* L-Arginine <=> L-Citrulline. L-Arginine + H2O <=> L-Citrulline + Ammonia (R00552, EC 3.5.3.6). Catalysed by arginine deiminase: Ccel_3384.
* L-Arginine <=> Agmatine. L-Arginine <=> Agmatine + CO2 (R00566, EC 4.1.1.19). Catalysed by arginine decarboxylase: Ccel_0425, Ccel_1119.
* Agmatine <=> Putrescine. Agmatine + H2O <=> Putrescine + Urea (R01157, EC 3.5.3.11). Catalysed by agmatinase: Ccel_2434.
* Agmatine <=> N1-[(S)-3-amino-3-carboxypropyl]agmatine. N1-[(S)-3-amino-3-carboxypropyl]agmatine + NADP+ + H2O <=> Agmatine + L-Aspartate 4-semialdehyde + NADPH + H+ (R13291, EC 1.5.1.55). Catalysed by carboxyaminopropylagmatine dehydrogenase: Ccel_1128.
* N1-[(S)-3-amino-3-carboxypropyl]agmatine <=> N1-(3-Aminopropyl)agmatine. N1-[(S)-3-amino-3-carboxypropyl]agmatine <=> N1-(3-Aminopropyl)agmatine + CO2 (R13284, EC 4.1.1.127). Catalysed by carboxyaminopropylagmatine decarboxylase: Ccel_1129.
* Prephenate <=> 3-(4-Hydroxyphenyl)pyruvate. Prephenate + NAD+ <=> 3-(4-Hydroxyphenyl)pyruvate + CO2 + NADH + H+ (R01728, EC 1.3.1.12). Catalysed by prephenate dehydrogenase: Ccel_2881.
* Isocitrate <=> Oxalosuccinate. Isocitrate + NADP+ <=> Oxalosuccinate + NADPH + H+ (R01899, EC 1.1.1.42). Catalysed by isocitrate dehydrogenase: Ccel_2576.
* Oxalosuccinate <=> 2-Oxoglutarate. Oxalosuccinate <=> 2-Oxoglutarate + CO2 (R00268, EC 1.1.1.42). Catalysed by isocitrate dehydrogenase: Ccel_2576.
* (S)-Malate <=> Fumarate. (S)-Malate <=> Fumarate + H2O (R01082, EC 4.2.1.2). Catalysed by fumarate hydratase subunit alpha: Ccel_2422; fumarate hydratase subunit beta: Ccel_2421.
* D-Glucose 1-phosphate <=> alpha-D-Glucose 6-phosphate (R00959, EC 5.4.2.2). Catalysed by phosphoglucomutase: Ccel_1417.
* alpha-D-Glucose 6-phosphate <=> beta-D-Glucose 6-phosphate (R02739, EC 5.3.1.9). Catalysed by glucose-6-phosphate isomerase: Ccel_1445.
* alpha-D-Glucose 6-phosphate <=> beta-D-Fructose 6-phosphate (R02740, EC 5.3.1.9). Catalysed by glucose-6-phosphate isomerase: Ccel_1445.
* alpha-D-Glucose 6-phosphate <=> D-Fructose 6-phosphate (R13199, EC 5.3.1.9). Catalysed by glucose-6-phosphate isomerase: Ccel_1445.
* D-Glucose 1-phosphate <=> D-Glucose 6-phosphate (R08639, EC 5.4.2.2). Catalysed by phosphoglucomutase: Ccel_1417.
* D-Glucose 6-phosphate <=> D-Glucose. ATP + D-Glucose <=> ADP + D-Glucose 6-phosphate (R00299, EC 2.7.1.1, 2.7.1.2). Catalysed by hexokinase: Ccel_3221; glucokinase: Ccel_0700.
* D-Glucose 6-phosphate <=> D-Fructose 6-phosphate (R00771, EC 5.3.1.9). Catalysed by glucose-6-phosphate isomerase: Ccel_1445.
* 1D-myo-Inositol 3-phosphate <=> myo-Inositol. 1D-myo-Inositol 3-phosphate + H2O <=> myo-Inositol + Orthophosphate (R01187, EC 3.1.3.25). Catalysed by myo-inositol-1(or 4)-monophosphatase: Ccel_2471.
* Starch <=> D-Glucose 1-phosphate. Starch + Orthophosphate <=> Amylose + D-Glucose 1-phosphate (R02111, EC 2.4.1.1). Catalysed by glycogen phosphorylase: Ccel_2215.
* L-Homoserine <=> O-Succinyl-L-homoserine. Succinyl-CoA + L-Homoserine <=> CoA + O-Succinyl-L-homoserine (R01777, EC 2.3.1.46). Catalysed by homoserine O-succinyltransferase/O-acetyltransferase: Ccel_3331.
* L-Threonine <=> Glycine. L-Threonine <=> Glycine + Acetaldehyde (R00751, EC 4.1.2.48). Catalysed by threonine aldolase: Ccel_0635.
* Penicillin <=> Penicilloic acid. Penicillin + H2O <=> Penicilloic acid (R06363, EC 3.5.2.6). Catalysed by beta-lactamase class A: Ccel_0725.
* Aminofructose 6-phosphate <=> Iminoerythrose 4-phosphate. Aminofructose 6-phosphate + D-Ribose 5-phosphate <=> Iminoerythrose 4-phosphate + Sedoheptulose 7-phosphate (R06590, EC 2.2.1.1). Catalysed by transketolase: Ccel_3415.
* AMP <=> ADP. ATP + AMP <=> 2 ADP (R00127, EC 2.7.4.3). Catalysed by adenylate kinase: Ccel_0779.
* IMP <=> 1-(5'-Phosphoribosyl)-5-formamido-4-imidazolecarboxamide. IMP + H2O <=> 1-(5'-Phosphoribosyl)-5-formamido-4-imidazolecarboxamide (R01127, EC 3.5.4.10). Catalysed by phosphoribosylaminoimidazolecarboxamide formyltransferase / IMP cyclohydrolase: Ccel_2181.
* IMP <=> Xanthosine 5'-phosphate. IMP + NAD+ + H2O <=> Xanthosine 5'-phosphate + NADH + H+ (R01130, EC 1.1.1.205). Catalysed by IMP dehydrogenase: Ccel_0394.
* Xanthosine 5'-phosphate <=> Xanthine. Xanthosine 5'-phosphate + Diphosphate <=> Xanthine + 5-Phospho-alpha-D-ribose 1-diphosphate (R02142, EC 2.4.2.22, 2.4.2.8). Catalysed by hypoxanthine phosphoribosyltransferase: Ccel_0084; xanthine phosphoribosyltransferase: Ccel_1405.
* Xanthosine 5'-phosphate <=> Xanthosine. Xanthosine 5'-phosphate + H2O <=> Xanthosine + Orthophosphate (R02719, EC 3.1.3.5). Catalysed by 5'-nucleotidase / UDP-sugar diphosphatase: Ccel_1174, Ccel_2519.
* Xanthosine <=> Xanthine. Xanthosine + Orthophosphate <=> Xanthine + alpha-D-Ribose 1-phosphate (R02297, EC 2.4.2.1). Catalysed by purine-nucleoside phosphorylase: Ccel_3381.
* L-Asparagine <=> L-Aspartate. ATP + L-Aspartate + Ammonia <=> AMP + Diphosphate + L-Asparagine (R00483, EC 6.3.1.1). Catalysed by aspartate--ammonia ligase: Ccel_2575.
* (S)-Lactate <=> Pyruvate. (S)-Lactate + NAD+ <=> Pyruvate + NADH + H+ (R00703, EC 1.1.1.27). Catalysed by L-lactate dehydrogenase: Ccel_0137, Ccel_2485.
* Ethanol <=> Acetaldehyde. Ethanol + NADP+ <=> Acetaldehyde + NADPH + H+ (R00746, EC 1.1.1.2). Catalysed by alcohol dehydrogenase (NADP+): Ccel_1009.
* Ethanol <=> Acetaldehyde. Ethanol + NAD+ <=> Acetaldehyde + NADH + H+ (R00754, EC 1.1.1.1). Catalysed by acetaldehyde dehydrogenase / alcohol dehydrogenase: Ccel_3198.
* 5-Phosphoribosylamine <=> 5-Phospho-alpha-D-ribose 1-diphosphate. 5-Phosphoribosylamine + Diphosphate + L-Glutamate <=> L-Glutamine + 5-Phospho-alpha-D-ribose 1-diphosphate + H2O (R01072, EC 2.4.2.14). Catalysed by amidophosphoribosyltransferase: Ccel_2184.
* L-Leucine <=> 4-Methyl-2-oxopentanoate. L-Leucine + 2-Oxoglutarate <=> 4-Methyl-2-oxopentanoate + L-Glutamate (R01090, EC 2.6.1.42). Catalysed by branched-chain amino acid aminotransferase: Ccel_1802, Ccel_1877.
* Butanoyl-CoA <=> Crotonoyl-CoA. Butanoyl-CoA + NAD+ <=> Crotonoyl-CoA + NADH + H+ (R01171, EC 1.3.1.44). Catalysed by enoyl-[acyl-carrier protein] reductase / trans-2-enoyl-CoA reductase (NAD+): Ccel_2273.
* alpha-D-Glucose <=> beta-D-Glucose (R01602, EC 5.1.3.3). Catalysed by aldose 1-epimerase: Ccel_1431.
* beta-D-Glucose <=> beta-D-Glucose 6-phosphate. ATP + beta-D-Glucose <=> ADP + beta-D-Glucose 6-phosphate (R01600, EC 2.7.1.1, 2.7.1.2). Catalysed by hexokinase: Ccel_3221; glucokinase: Ccel_0700.
* Apo-[acyl-carrier protein] <=> Acyl-carrier protein. CoA + Apo-[acyl-carrier protein] <=> Adenosine 3',5'-bisphosphate + Acyl-carrier protein (R01625, EC 2.7.8.7). Catalysed by holo-[acyl-carrier protein] synthase: Ccel_0030.
* alpha-D-Glucose <=> alpha-D-Glucose 6-phosphate. ATP + alpha-D-Glucose <=> ADP + alpha-D-Glucose 6-phosphate (R01786, EC 2.7.1.1, 2.7.1.2). Catalysed by hexokinase: Ccel_3221; glucokinase: Ccel_0700.
* N-Acetylornithine <=> N-Acetyl-L-glutamate 5-semialdehyde. N-Acetylornithine + 2-Oxoglutarate <=> N-Acetyl-L-glutamate 5-semialdehyde + L-Glutamate (R02283, EC 2.6.1.11). Catalysed by acetylornithine/N-succinyldiaminopimelate aminotransferase: Ccel_1612, Ccel_2912.
* Bilirubin beta-diglucuronide <=> D-Urobilinogen. Bilirubin beta-diglucuronide + 2 H2O + 3 Reduced acceptor <=> D-Urobilinogen + 2 D-Glucuronate + 3 Acceptor (R04979, EC 3.2.1.31). Catalysed by beta-glucuronidase: Ccel_1670.
* Prunasin <=> Mandelonitrile. Prunasin + H2O <=> Mandelonitrile + D-Glucose (R02558, EC 3.2.1.21). Catalysed by beta-glucosidase: Ccel_0203, Ccel_1139, Ccel_2454, Ccel_3410; beta-glucosidase: Ccel_0374.
* Prunasin <=> Amygdalin. Prunasin + D-Glucose <=> Amygdalin + H2O (R02985, EC 3.2.1.21). Catalysed by beta-glucosidase: Ccel_0203, Ccel_1139, Ccel_2454, Ccel_3410; beta-glucosidase: Ccel_0374.
* 5-Phosphoribosylamine <=> 5'-Phosphoribosylglycinamide. ATP + 5-Phosphoribosylamine + Glycine <=> ADP + Orthophosphate + 5'-Phosphoribosylglycinamide (R04144, EC 6.3.4.13). Catalysed by phosphoribosylamine---glycine ligase: Ccel_2180.
* 5'-Phosphoribosylglycinamide <=> 5'-Phosphoribosyl-N-formylglycinamide. 10-Formyltetrahydrofolate + 5'-Phosphoribosylglycinamide <=> Tetrahydrofolate + 5'-Phosphoribosyl-N-formylglycinamide (R04325, EC 2.1.2.2). Catalysed by phosphoribosylglycinamide formyltransferase 1: Ccel_2182.
* 5'-Phosphoribosyl-N-formylglycinamide <=> 2-(Formamido)-N1-(5'-phosphoribosyl)acetamidine. ATP + 5'-Phosphoribosyl-N-formylglycinamide + L-Glutamine + H2O <=> ADP + Orthophosphate + 2-(Formamido)-N1-(5'-phosphoribosyl)acetamidine + L-Glutamate (R04463, EC 6.3.5.3). Catalysed by phosphoribosylformylglycinamidine synthase: Ccel_0499.
* 2-(Formamido)-N1-(5'-phosphoribosyl)acetamidine <=> Aminoimidazole ribotide. ATP + 2-(Formamido)-N1-(5'-phosphoribosyl)acetamidine <=> ADP + Orthophosphate + Aminoimidazole ribotide (R04208, EC 6.3.3.1). Catalysed by phosphoribosylformylglycinamidine cyclo-ligase: Ccel_2183.
* 5-Carboxyamino-1-(5-phospho-D-ribosyl)imidazole <=> 1-(5-Phospho-D-ribosyl)-5-amino-4-imidazolecarboxylate (R07405, EC 5.4.99.18). Catalysed by 5-(carboxyamino)imidazole ribonucleotide mutase: Ccel_2185.
* 1-(5-Phospho-D-ribosyl)-5-amino-4-imidazolecarboxylate <=> 1-(5'-Phosphoribosyl)-5-amino-4-(N-succinocarboxamide)-imidazole. ATP + 1-(5-Phospho-D-ribosyl)-5-amino-4-imidazolecarboxylate + L-Aspartate <=> ADP + Orthophosphate + 1-(5'-Phosphoribosyl)-5-amino-4-(N-succinocarboxamide)-imidazole (R04591, EC 6.3.2.6). Catalysed by phosphoribosylaminoimidazole-succinocarboxamide synthase: Ccel_0385.
* 1-(5'-Phosphoribosyl)-5-amino-4-(N-succinocarboxamide)-imidazole <=> 1-(5'-Phosphoribosyl)-5-amino-4-imidazolecarboxamide. 1-(5'-Phosphoribosyl)-5-amino-4-(N-succinocarboxamide)-imidazole <=> Fumarate + 1-(5'-Phosphoribosyl)-5-amino-4-imidazolecarboxamide (R04559, EC 4.3.2.2). Catalysed by adenylosuccinate lyase: Ccel_0723.
* 1-(5'-Phosphoribosyl)-5-amino-4-imidazolecarboxamide <=> 1-(5'-Phosphoribosyl)-5-formamido-4-imidazolecarboxamide. 10-Formyltetrahydrofolate + 1-(5'-Phosphoribosyl)-5-amino-4-imidazolecarboxamide <=> Tetrahydrofolate + 1-(5'-Phosphoribosyl)-5-formamido-4-imidazolecarboxamide (R04560, EC 2.1.2.3). Catalysed by phosphoribosylaminoimidazolecarboxamide formyltransferase / IMP cyclohydrolase: Ccel_2181.
* UDP-glucose <=> D-Glucose 1-phosphate. UTP + D-Glucose 1-phosphate <=> Diphosphate + UDP-glucose (R00289, EC 2.7.7.9). Catalysed by UTP--glucose-1-phosphate uridylyltransferase: Ccel_3407.
* D-Fructose <=> D-Fructose 6-phosphate. ATP + D-Fructose <=> ADP + D-Fructose 6-phosphate (R00760, EC 2.7.1.1, 2.7.1.4). Catalysed by hexokinase: Ccel_3221; fructokinase: Ccel_0954.

Other genes on the map:
* Ccel_0681: fatty acid/phospholipid synthesis protein PlsX [K03621; EC 2.3.1.274]

Name of this pathway: Biosynthesis of secondary metabolites - Ruminiclostridium cellulolyticum
KEGG pathway cce01110

Modules complete in this genome:
* Valine/isoleucine biosynthesis, pyruvate => valine / 2-oxobutanoate => isoleucine (M00019)
* Cysteine biosynthesis, serine => cysteine (M00021)
* Tryptophan biosynthesis, chorismate => tryptophan (M00023)
* Histidine biosynthesis, PRPP => histidine (M00026)
* Leucine biosynthesis, 2-oxoisovalerate => 2-oxoisocaproate (M00432)

Related pathways:
* Ascorbate and aldarate metabolism; Ubiquinone and other terpenoid-quinone biosynthesis; Alanine, aspartate and glutamate metabolism; Glycine, serine and threonine metabolism; Cysteine and methionine metabolism; Valine, leucine and isoleucine degradation; Valine, leucine and isoleucine biosynthesis; Penicillin and cephalosporin biosynthesis; Phenylalanine, tyrosine and tryptophan biosynthesis; Neomycin, kanamycin and gentamicin biosynthesis; Glyoxylate and dicarboxylate metabolism; Pantothenate and CoA biosynthesis; Terpenoid backbone biosynthesis; Biosynthesis of various plant secondary metabolites; Biosynthesis of vancomycin group antibiotics
